Fatty acid synthesis in Helicobacter pylori B128
Subsystem of AGORA2 Helicobacter pylori B128, a genome-scale metabolic model of Helicobacter pylori B128, version 2.01. It holds 98 reactions and 5 genes.
Reactions are grouped by the subsystem they have in other AGORA2 strains.

reaction | equation | compartment | EC | gene rule | PMID
3OAS2M3: 2-methylpropionyl-ACPmalonyl-[acyl-carrier-protein] C-acyltransferase (decarboxylating) | 2-methylpropionyl-ACP,isobutyryl-ACP + H+ + Malonyl-[acyl-carrier protein] → 4-methyl-3-oxo-pentanoyl-ACP + acyl carrier protein + CO2 | cytoplasm | 2.3.1.41 | HPB128_25g37 and HPB128_3g82 | -
3OAR4M5: 4-methyl-3-oxo-pentanoyl-ACPNADP+ oxidoreductase | 4-methyl-3-oxo-pentanoyl-ACP + H+ + NADPH ⇌ 4-methyl-3-hydroxy-pentanoyl-ACP + NADP+ | cytoplasm | 1.1.1.100 | HPB128_21g221 or HPB128_25g35 | -
3OAS3M4: 3-methylbutanoyl-ACPmalonyl-[acyl-carrier-protein] C-acyltransferase (decarboxylating) | 3-methylbutanoyl-ACP,isovaleryl-ACP + H+ + Malonyl-[acyl-carrier protein] → 5-methyl-3-oxo-hexanoyl-ACP + acyl carrier protein + CO2 | cytoplasm | 2.3.1.41 | HPB128_25g37 and HPB128_3g82 | -
3OAR5M6: 5-methyl-3-oxo-hexanoyl-ACPNADP+ oxidoreductase | 5-methyl-3-oxo-hexanoyl-ACP + H+ + NADPH ⇌ 5-methyl-3-hydroxy-hexanoyl-ACP + NADP+ | cytoplasm | 1.1.1.100 | HPB128_25g35 or HPB128_21g221 | -
3HAD5M6: 5-methyl-3-hydroxy-hexanoyl-ACP hydro-lyase | 5-methyl-3-hydroxy-hexanoyl-ACP → 5-methyl-trans-hex-2-enoyl-ACP + H2O | cytoplasm | 4.2.1.59 | - | -
EAR5M6x: 5-methyl-trans-hex-2-enoyl-ACPNAD+ oxidoreductase (A-specific) | 5-methyl-trans-hex-2-enoyl-ACP + H+ + NADH → 5-methyl-hexanoyl-ACP + NAD+ | cytoplasm | 1.3.1.9 | HPB128_3g74 | -
3OAS5M6: 5-methyl-hexanoyl-ACPmalonyl-[acyl-carrier-protein] C-acyltransferase (decarboxylating) | 5-methyl-hexanoyl-ACP + H+ + Malonyl-[acyl-carrier protein] → 7-methyl-3-oxo-octanoyl-ACP + acyl carrier protein + CO2 | cytoplasm | 2.3.1.41 | HPB128_25g37 and HPB128_3g82 | -
3OAR7M8: 7-methyl-3-oxo-octanoyl-ACPNADP+ oxidoreductase | 7-methyl-3-oxo-octanoyl-ACP + H+ + NADPH ⇌ 7-methyl-3-hydroxy-octanoyl-ACP + NADP+ | cytoplasm | 1.1.1.100 | HPB128_21g221 or HPB128_25g35 | -
3HAD7M8: 7-methyl-3-hydroxy-octanoyl-ACP hydro-lyase | 7-methyl-3-hydroxy-octanoyl-ACP → 7-methyl-trans-oct-2-enoyl-ACP + H2O | cytoplasm | 4.2.1.59 | - | -
EAR7M8x: 7-methyl-trans-oct-2-enoyl-ACPNAD+ oxidoreductase (A-specific) | 7-methyl-trans-oct-2-enoyl-ACP + H+ + NADH → 7-methyl-octanoyl-ACP + NAD+ | cytoplasm | 1.3.1.9 | HPB128_3g74 | -
3OAS7M8: 7-methyl-octanoyl-ACPmalonyl-[acyl-carrier-protein] C-acyltransferase (decarboxylating) | 7-methyl-octanoyl-ACP + H+ + Malonyl-[acyl-carrier protein] → 9-methyl-3-oxo-decanoyl-ACP + acyl carrier protein + CO2 | cytoplasm | 2.3.1.41 | HPB128_3g82 and HPB128_25g37 | -
3OAR9M10: 9-methyl-3-oxo-decanoyl-ACPNADP+ oxidoreductase | 9-methyl-3-oxo-decanoyl-ACP + H+ + NADPH ⇌ 9-methyl-3-hydroxy-decanoyl-ACP + NADP+ | cytoplasm | 1.1.1.100 | HPB128_21g221 or HPB128_25g35 | -
3HAD9M10: 9-methyl-3-hydroxy-decanoyl-ACP hydro-lyase | 9-methyl-3-hydroxy-decanoyl-ACP → 9-methyl-trans-dec-2-enoyl-ACP + H2O | cytoplasm | 4.2.1.59 | - | -
EAR9M10x: 9-methyl-trans-dec-2-enoyl-ACPNAD+ oxidoreductase (A-specific) | 9-methyl-trans-dec-2-enoyl-ACP + H+ + NADH → 9-methyl-decanoyl-ACP + NAD+ | cytoplasm | 1.3.1.9 | HPB128_3g74 | -
3OAS9M10: 9-methyl-decanoyl-ACPmalonyl-[acyl-carrier-protein] C-acyltransferase (decarboxylating) | 9-methyl-decanoyl-ACP + H+ + Malonyl-[acyl-carrier protein] → 11-methyl-3-oxo-dodecanoyl-ACP + acyl carrier protein + CO2 | cytoplasm | 2.3.1.41 | HPB128_3g82 and HPB128_25g37 | -
3OAR11M12: 11-methyl-3-oxo-dodecanoyl-ACPNADP+ oxidoreductase | 11-methyl-3-oxo-dodecanoyl-ACP + H+ + NADPH ⇌ 11-methyl-3-hydroxy-dodecanoyl-ACP + NADP+ | cytoplasm | 1.1.1.100 | HPB128_21g221 or HPB128_25g35 | -
3HAD11M12: 11-methyl-3-hydroxy-dodecanoyl-ACP hydro-lyase | 11-methyl-3-hydroxy-dodecanoyl-ACP → 11-methyl-trans-dodec-2-enoyl-ACP + H2O | cytoplasm | 4.2.1.59 | - | -
EAR11M12x: 11-methyl-trans-dodec-2-enoyl-ACPNAD+ oxidoreductase (A-specific) | 11-methyl-trans-dodec-2-enoyl-ACP + H+ + NADH → 11-methyl-dodecanoyl-ACP + NAD+ | cytoplasm | 1.3.1.9 | HPB128_3g74 | -
3OAS11M12: 11-methyl-dodecanoyl-ACPmalonyl-[acyl-carrier-protein] C-acyltransferase (decarboxylating) | 11-methyl-dodecanoyl-ACP + H+ + Malonyl-[acyl-carrier protein] → 13-methyl-3-oxo-tetra-decanoyl-ACP + acyl carrier protein + CO2 | cytoplasm | 2.3.1.41 | HPB128_3g82 and HPB128_25g37 | -
3OAR13M14: 13-methyl-3-oxo-tetra-decanoyl-ACPNADP+ oxidoreductase | 13-methyl-3-oxo-tetra-decanoyl-ACP + H+ + NADPH ⇌ 13-methyl-3-hydroxy-tetra-decanoyl-ACP + NADP+ | cytoplasm | 1.1.1.100 | HPB128_25g35 or HPB128_21g221 | -
3HAD13M14: 13-methyl-3-hydroxy-tetra-decanoyl-ACP hydro-lyase | 13-methyl-3-hydroxy-tetra-decanoyl-ACP → 13-methyl-trans-tetra-dec-2-enoyl-ACP + H2O | cytoplasm | 4.2.1.59 | - | -
EAR13M14x: 13-methyl-trans-tetra-dec-2-enoyl-ACPNAD+ oxidoreductase (A-specific) | 13-methyl-trans-tetra-dec-2-enoyl-ACP + H+ + NADH → 13-methyl-tetra-decanoyl-ACP + NAD+ | cytoplasm | 1.3.1.9 | HPB128_3g74 | -
3OAS13M14: 13-methyl-tetra-decanoyl-ACPmalonyl-[acyl-carrier-protein] C-acyltransferase (decarboxylating) | 13-methyl-tetra-decanoyl-ACP + H+ + Malonyl-[acyl-carrier protein] → 15-methyl-3-oxo-hexa-decanoyl-ACP + acyl carrier protein + CO2 | cytoplasm | 2.3.1.41 | HPB128_25g37 and HPB128_3g82 | -
3OAR15M16: 15-methyl-3-oxo-hexa-decanoyl-ACPNADP+ oxidoreductase | 15-methyl-3-oxo-hexa-decanoyl-ACP + H+ + NADPH ⇌ 15-methyl-3-hydroxy-hexa-decanoyl-ACP + NADP+ | cytoplasm | 1.1.1.100 | HPB128_21g221 or HPB128_25g35 | -
3HAD15M16: 15-methyl-3-hydroxy-hexa-decanoyl-ACP hydro-lyase | 15-methyl-3-hydroxy-hexa-decanoyl-ACP → 15-methyl-trans-hexa-dec-2-enoyl-ACP + H2O | cytoplasm | 4.2.1.59 | - | -
EAR15M16x: 15-methyl-trans-hexa-dec-2-enoyl-ACPNAD+ oxidoreductase (A-specific) | 15-methyl-trans-hexa-dec-2-enoyl-ACP + H+ + NADH → 15-methyl-hexa-decanoyl-ACP + NAD+ | cytoplasm | 1.3.1.9 | HPB128_3g74 | -
3OAS4M3O6: 4-methyl-3-oxo-hexanoyl-ACPmalonyl-[acyl-carrier-protein] C-acyltransferase (decarboxylating) | 2-methylbutanoyl-ACP,2-methylbutyryl-ACP + H+ + Malonyl-[acyl-carrier protein] → 4-methyl-3-oxo-hexanoyl-ACP + acyl carrier protein + CO2 | cytoplasm | 2.3.1.41 | HPB128_3g82 and HPB128_25g37 | -
3OAR4M6: 4-methyl-3-oxo-hexanoyl-ACPNADP+ oxidoreductase | 4-methyl-3-oxo-hexanoyl-ACP + H+ + NADPH ⇌ 4-methyl-3-hydroxy-hexanoyl-ACP + NADP+ | cytoplasm | 1.1.1.100 | HPB128_25g35 or HPB128_21g221 | -
3HAD4M6: 4-methyl-3-hydroxy-hexanoyl-ACP hydro-lyase | 4-methyl-3-hydroxy-hexanoyl-ACP → 4-methyl-trans-hex-2-enoyl-ACP + H2O | cytoplasm | 4.2.1.59 | - | -
EAR4M6x: 4-methyl-trans-hex-2-enoyl-ACPNAD+ oxidoreductase (A-specific) | 4-methyl-trans-hex-2-enoyl-ACP + H+ + NADH → 4-methyl-hexanoyl-ACP + NAD+ | cytoplasm | 1.3.1.9 | HPB128_3g74 | -
3OAS4M6: 4-methyl-hexanoyl-ACPmalonyl-[acyl-carrier-protein] C-acyltransferase (decarboxylating) | 4-methyl-hexanoyl-ACP + H+ + Malonyl-[acyl-carrier protein] → 6-methyl-3-oxo-octanoyl-ACP + acyl carrier protein + CO2 | cytoplasm | 2.3.1.41 | HPB128_25g37 and HPB128_3g82 | -
3OAR6M8: 6-methyl-3-oxo-octanoyl-ACPNADP+ oxidoreductase | 6-methyl-3-oxo-octanoyl-ACP + H+ + NADPH ⇌ 6-methyl-3-hydroxy-octanoyl-ACP + NADP+ | cytoplasm | 1.1.1.100 | HPB128_25g35 or HPB128_21g221 | -
3HAD6M8: 6-methyl-3-hydroxy-octanoyl-ACP hydro-lyase | 6-methyl-3-hydroxy-octanoyl-ACP → 6-methyl-trans-oct-2-enoyl-ACP + H2O | cytoplasm | 4.2.1.59 | - | -
EAR6M8x: 6-methyl-trans-oct-2-enoyl-ACPNAD+ oxidoreductase (A-specific) | 6-methyl-trans-oct-2-enoyl-ACP + H+ + NADH → 6-methyl-octanoyl-ACP + NAD+ | cytoplasm | 1.3.1.9 | HPB128_3g74 | -
3OAS6M8: 6-methyl-octanoyl-ACPmalonyl-[acyl-carrier-protein] C-acyltransferase (decarboxylating) | 6-methyl-octanoyl-ACP + H+ + Malonyl-[acyl-carrier protein] → 8-methyl-3-oxo-decanoyl-ACP + acyl carrier protein + CO2 | cytoplasm | 2.3.1.41 | HPB128_25g37 and HPB128_3g82 | -
3OAR8M10: 8-methyl-3-oxo-decanoyl-ACPNADP+ oxidoreductase | 8-methyl-3-oxo-decanoyl-ACP + H+ + NADPH ⇌ 8-methyl-3-hydroxy-decanoyl-ACP + NADP+ | cytoplasm | 1.1.1.100 | HPB128_21g221 or HPB128_25g35 | -
3HAD8M10: 8-methyl-3-hydroxy-decanoyl-ACP hydro-lyase | 8-methyl-3-hydroxy-decanoyl-ACP → 8-methyl-trans-dec-2-enoyl-ACP + H2O | cytoplasm | 4.2.1.59 | - | -
EAR8M10x: 8-methyl-trans-dec-2-enoyl-ACPNAD+ oxidoreductase (A-specific) | 8-methyl-trans-dec-2-enoyl-ACP + H+ + NADH → 8-methyl-decanoyl-ACP + NAD+ | cytoplasm | 1.3.1.9 | HPB128_3g74 | -
3OAS8M10: 8-methyl-decanoyl-ACPmalonyl-[acyl-carrier-protein] C-acyltransferase (decarboxylating) | 8-methyl-decanoyl-ACP + H+ + Malonyl-[acyl-carrier protein] → 10-methyl-3-oxo-dodecanoyl-ACP + acyl carrier protein + CO2 | cytoplasm | 2.3.1.41 | HPB128_3g82 and HPB128_25g37 | -
3OAR10M12: 10-methyl-3-oxo-dodecanoyl-ACPNADP+ oxidoreductase | 10-methyl-3-oxo-dodecanoyl-ACP + H+ + NADPH ⇌ 10-methyl-3-hydroxy-dodecanoyl-ACP + NADP+ | cytoplasm | 1.1.1.100 | HPB128_21g221 or HPB128_25g35 | -
3HAD10M12: 10-methyl-3-hydroxy-dodecanoyl-ACP hydro-lyase | 10-methyl-3-hydroxy-dodecanoyl-ACP → 10-methyl-trans-dodec-2-enoyl-ACP + H2O | cytoplasm | 4.2.1.59 | - | -
EAR10M12x: 10-methyl-trans-dodec-2-enoyl-ACPNAD+ oxidoreductase (A-specific) | 10-methyl-trans-dodec-2-enoyl-ACP + H+ + NADH → 10-methyl-dodecanoyl-ACP + NAD+ | cytoplasm | 1.3.1.9 | HPB128_3g74 | -
3OAS10M12: 10-methyl-dodecanoyl-ACPmalonyl-[acyl-carrier-protein] C-acyltransferase (decarboxylating) | 10-methyl-dodecanoyl-ACP + H+ + Malonyl-[acyl-carrier protein] → 12-methyl-3-oxo-tetra-decanoyl-ACP + acyl carrier protein + CO2 | cytoplasm | 2.3.1.41 | HPB128_3g82 and HPB128_25g37 | -
3OAR12M14: 12-methyl-3-oxo-tetra-decanoyl-ACPNADP+ oxidoreductase | 12-methyl-3-oxo-tetra-decanoyl-ACP + H+ + NADPH ⇌ 12-methyl-3-hydroxy-tetra-decanoyl-ACP + NADP+ | cytoplasm | 1.1.1.100 | HPB128_21g221 or HPB128_25g35 | -
3HAD12M14: 12-methyl-3-hydroxy-tetra-decanoyl-ACP hydro-lyase | 12-methyl-3-hydroxy-tetra-decanoyl-ACP → 12-methyl-trans-tetra-dec-2-enoyl-ACP + H2O | cytoplasm | 4.2.1.59 | - | -
EAR12M14x: 12-methyl-trans-tetra-dec-2-enoyl-ACPNAD+ oxidoreductase (A-specific) | 12-methyl-trans-tetra-dec-2-enoyl-ACP + H+ + NADH → 12-methyl-tetra-decanoyl-ACP + NAD+ | cytoplasm | 1.3.1.9 | HPB128_3g74 | -
3OAS12M14: 12-methyl-tetra-decanoyl-ACPmalonyl-[acyl-carrier-protein] C-acyltransferase (decarboxylating) | 12-methyl-tetra-decanoyl-ACP + H+ + Malonyl-[acyl-carrier protein] → 14-methyl-3-oxo-hexa-decanoyl-ACP + acyl carrier protein + CO2 | cytoplasm | 2.3.1.41 | HPB128_3g82 and HPB128_25g37 | -
3OAR14M16: 14-methyl-3-oxo-hexa-decanoyl-ACPNADP+ oxidoreductase | 14-methyl-3-oxo-hexa-decanoyl-ACP + H+ + NADPH ⇌ 14-methyl-3-hydroxy-hexa-decanoyl-ACP + NADP+ | cytoplasm | 1.1.1.100 | HPB128_25g35 or HPB128_21g221 | -
3HAD14M16: 14-methyl-3-hydroxy-hexa-decanoyl-ACP hydro-lyase | 14-methyl-3-hydroxy-hexa-decanoyl-ACP → 14-methyl-trans-hexa-dec-2-enoyl-ACP + H2O | cytoplasm | 4.2.1.59 | - | -
EAR14M16x: 14-methyl-trans-hexa-dec-2-enoyl-ACPNAD+ oxidoreductase (A-specific) | 14-methyl-trans-hexa-dec-2-enoyl-ACP + H+ + NADH → 14-methyl-hexa-decanoyl-ACP + NAD+ | cytoplasm | 1.3.1.9 | HPB128_3g74 | -
EAR10M11x: 10-methyl-trans-undec-2-enoyl-ACPNAD+ oxidoreductase (A-specific) | 10-methyl-trans-undec-2-enoyl-ACP + H+ + NADH → 10-methyl-undecanoyl-ACP + NAD+ | cytoplasm | 1.3.1.9 | HPB128_3g74 | -
3OAS10M11: 10-methyl-undecanoyl-ACPmalonyl-[acyl-carrier-protein] C-acyltransferase (decarboxylating) | 10-methyl-undecanoyl-ACP + H+ + Malonyl-[acyl-carrier protein] → 12-methyl-3-oxo-tridecanoyl-ACP + acyl carrier protein + CO2 | cytoplasm | 2.3.1.41 | HPB128_3g82 and HPB128_25g37 | -
3OAR12M13: 12-methyl-3-oxo-tridecanoyl-ACPNADP+ oxidoreductase | 12-methyl-3-oxo-tridecanoyl-ACP + H+ + NADPH ⇌ 12-methyl-3-hydroxy-tridecanoyl-ACP + NADP+ | cytoplasm | 1.1.1.100 | HPB128_25g35 or HPB128_21g221 | -
EAR12M13x: 12-methyl-trans-tridec-2-enoyl-ACPNAD+ oxidoreductase (A-specific) | 12-methyl-trans-tridec-2-enoyl-ACP + H+ + NADH → 12-methyl-tridecanoyl-ACP + NAD+ | cytoplasm | 1.3.1.9 | HPB128_3g74 | -
3OAS12M13: 12-methyl-tridecanoyl-ACPmalonyl-[acyl-carrier-protein] C-acyltransferase (decarboxylating) | 12-methyl-tridecanoyl-ACP + H+ + Malonyl-[acyl-carrier protein] → 14-methyl-3-oxo-pentadecanoyl-ACP + acyl carrier protein + CO2 | cytoplasm | 2.3.1.41 | HPB128_3g82 and HPB128_25g37 | -
3OAR14M15: 14-methyl-3-oxo-pentadecanoyl-ACPNADP+ oxidoreductase | 14-methyl-3-oxo-pentadecanoyl-ACP + H+ + NADPH ⇌ 14-methyl-3-hydroxy-pentadecanoyl-ACP + NADP+ | cytoplasm | 1.1.1.100 | HPB128_25g35 or HPB128_21g221 | -
EAR14M15x: 14-methyl-trans-pentadec-2-enoyl-ACPNAD+ oxidoreductase (A-specific) | 14-methyl-trans-pentadec-2-enoyl-ACP + H+ + NADH → 14-methyl-pentadecanoyl-ACP + NAD+ | cytoplasm | 1.3.1.9 | HPB128_3g74 | -
EAR4M5x: 4-methyl-trans-pent-2-enoyl-ACPNAD+ oxidoreductase (A-specific) | 4-methyl-trans-pent-2-enoyl-ACP + H+ + NADH → 4-methyl-pentanoyl-ACP + NAD+ | cytoplasm | 1.3.1.9 | HPB128_3g74 | -
3OAS4M5: 4-methyl-pentanoyl-ACPmalonyl-[acyl-carrier-protein] C-acyltransferase (decarboxylating) | 4-methyl-pentanoyl-ACP + H+ + Malonyl-[acyl-carrier protein] → 6-methyl-3-oxo-heptanoyl-ACP + acyl carrier protein + CO2 | cytoplasm | 2.3.1.41 | HPB128_25g37 and HPB128_3g82 | -
3OAR6M7: 6-methyl-3-oxo-heptanoyl-ACPNADP+ oxidoreductase | 6-methyl-3-oxo-heptanoyl-ACP + H+ + NADPH ⇌ 6-methyl-3-hydroxy-heptanoyl-ACP + NADP+ | cytoplasm | 1.1.1.100 | HPB128_25g35 or HPB128_21g221 | -
EAR6M7x: 6-methyl-trans-hept-2-enoyl-ACPNAD+ oxidoreductase (A-specific) | 6-methyl-trans-hept-2-enoyl-ACP + H+ + NADH → 6-methyl-heptanoyl-ACP + NAD+ | cytoplasm | 1.3.1.9 | HPB128_3g74 | -
3OAS6M7: 6-methyl-heptanoyl-ACPmalonyl-[acyl-carrier-protein] C-acyltransferase (decarboxylating) | 6-methyl-heptanoyl-ACP + H+ + Malonyl-[acyl-carrier protein] → 8-methyl-3-oxo-nonanoyl-ACP + acyl carrier protein + CO2 | cytoplasm | 2.3.1.41 | HPB128_25g37 and HPB128_3g82 | -
3OAR8M9: 8-methyl-3-oxo-nonanoyl-ACPNADP+ oxidoreductase | 8-methyl-3-oxo-nonanoyl-ACP + H+ + NADPH ⇌ 8-methyl-3-hydroxy-nonanoyl-ACP + NADP+ | cytoplasm | 1.1.1.100 | HPB128_25g35 or HPB128_21g221 | -
EAR8M9x: 8-methyl-trans-non-2-enoyl-ACPNAD+ oxidoreductase (A-specific) | 8-methyl-trans-non-2-enoyl-ACP + H+ + NADH → 8-methyl-nonanoyl-ACP + NAD+ | cytoplasm | 1.3.1.9 | HPB128_3g74 | -
3OAS8M9: 8-methyl-nonanoyl-ACPmalonyl-[acyl-carrier-protein] C-acyltransferase (decarboxylating) | 8-methyl-nonanoyl-ACP + H+ + Malonyl-[acyl-carrier protein] → 10-methyl-3-oxo-undecanoyl-ACP + acyl carrier protein + CO2 | cytoplasm | 2.3.1.41 | HPB128_25g37 and HPB128_3g82 | -
3OAR10M11: 10-methyl-3-oxo-undecanoyl-ACPNADP+ oxidoreductase | 10-methyl-3-oxo-undecanoyl-ACP + H+ + NADPH ⇌ 10-methyl-3-hydroxy-undecanoyl-ACP + NADP+ | cytoplasm | 1.1.1.100 | HPB128_25g35 or HPB128_21g221 | -
KAS14: beta-ketoacyl-ACP synthase | Acetyl-ACP + H+ + Malonyl-[acyl-carrier protein] → acyl carrier protein + Acetoacetyl-ACP + CO2 | cytoplasm | 2.3.1.41 | HPB128_25g37 and HPB128_3g82 | -
3OAR40: 3-oxoacyl-[acyl-carrier-protein] reductase (n-C4:0) | Acetoacetyl-ACP + H+ + NADPH ⇌ (3R)-3-Hydroxyacyl-[acyl-carrier protein] + NADP+ | cytoplasm | 1.1.1.100 | HPB128_21g221 or HPB128_25g35 | -
3HAD40: 3-hydroxyacyl-[acyl-carrier-protein] dehydratase (n-C4:0) | (3R)-3-Hydroxyacyl-[acyl-carrier protein] → But-2-enoyl-[acyl-carrier protein] + H2O | cytoplasm | 4.2.1.59 | - | -
EAR40x: enoyl-[acyl-carrier-protein] reductase (NADH) (n-C4:0) | But-2-enoyl-[acyl-carrier protein] + H+ + NADH → Butyryl-ACP (n-C4:0ACP) + NAD+ | cytoplasm | 1.3.1.9 | HPB128_3g74 | -
3OAS60: 3-oxoacyl-[acyl-carrier-protein] synthase (n-C6:0) | Butyryl-ACP (n-C4:0ACP) + H+ + Malonyl-[acyl-carrier protein] → 3-Oxohexanoyl-[acyl-carrier protein] + acyl carrier protein + CO2 | cytoplasm | 2.3.1.41 | HPB128_3g82 and HPB128_25g37 | -
3OAR60: 3-oxoacyl-[acyl-carrier-protein] reductase (n-C6:0) | 3-Oxohexanoyl-[acyl-carrier protein] + H+ + NADPH ⇌ (R)-3-Hydroxyhexanoyl-[acyl-carrier protein] + NADP+ | cytoplasm | 1.1.1.100 | HPB128_21g221 or HPB128_25g35 | -
3HAD60: 3-hydroxyacyl-[acyl-carrier-protein] dehydratase (n-C6:0) | (R)-3-Hydroxyhexanoyl-[acyl-carrier protein] → H2O + trans-Hex-2-enoyl-[acyl-carrier protein] | cytoplasm | 4.2.1.59 | - | -
EAR60x: enoyl-[acyl-carrier-protein] reductase (NADH) (n-C6:0) | H+ + NADH + trans-Hex-2-enoyl-[acyl-carrier protein] → Hexanoyl-ACP (n-C6:0ACP) + NAD+ | cytoplasm | 1.3.1.9 | HPB128_3g74 | -
3OAS80: 3-oxoacyl-[acyl-carrier-protein] synthase (n-C8:0) | H+ + Hexanoyl-ACP (n-C6:0ACP) + Malonyl-[acyl-carrier protein] → 3-Oxooctanoyl-[acyl-carrier protein] + acyl carrier protein + CO2 | cytoplasm | 2.3.1.41 | HPB128_25g37 and HPB128_3g82 | -
3OAR80: 3-oxoacyl-[acyl-carrier-protein] reductase (n-C8:0) | 3-Oxooctanoyl-[acyl-carrier protein] + H+ + NADPH ⇌ (R)-3-Hydroxyoctanoyl-[acyl-carrier protein] + NADP+ | cytoplasm | 1.1.1.100 | HPB128_21g221 or HPB128_25g35 | -
3HAD80: 3-hydroxyacyl-[acyl-carrier-protein] dehydratase (n-C8:0) | (R)-3-Hydroxyoctanoyl-[acyl-carrier protein] → H2O + trans-Oct-2-enoyl-[acyl-carrier protein] | cytoplasm | 4.2.1.59 | - | -
EAR80x: enoyl-[acyl-carrier-protein] reductase (NADH) (n-C8:0) | H+ + NADH + trans-Oct-2-enoyl-[acyl-carrier protein] → NAD+ + Octanoyl-ACP (n-C8:0ACP) | cytoplasm | 1.3.1.9 | HPB128_3g74 | -
3OAS100: 3-oxoacyl-[acyl-carrier-protein] synthase (n-C10:0) | H+ + Malonyl-[acyl-carrier protein] + Octanoyl-ACP (n-C8:0ACP) → 3-Oxodecanoyl-[acyl-carrier protein] + acyl carrier protein + CO2 | cytoplasm | 2.3.1.41 | HPB128_25g37 and HPB128_3g82 | -
3OAR100: 3-oxoacyl-[acyl-carrier-protein] reductase (n-C10:0) | 3-Oxodecanoyl-[acyl-carrier protein] + H+ + NADPH ⇌ (R)-3-Hydroxydecanoyl-[acyl-carrier protein] + NADP+ | cytoplasm | 1.1.1.100 | HPB128_25g35 or HPB128_21g221 | -
3HAD100: 3-hydroxyacyl-[acyl-carrier-protein] dehydratase (n-C10:0) | (R)-3-Hydroxydecanoyl-[acyl-carrier protein] → H2O + trans-Dec-2-enoyl-[acyl-carrier protein] | cytoplasm | 4.2.1.59 | - | -
EAR100x: enoyl-[acyl-carrier-protein] reductase (NADH) (n-C10:0) | H+ + NADH + trans-Dec-2-enoyl-[acyl-carrier protein] → Decanoyl-ACP (n-C10:0ACP) + NAD+ | cytoplasm | 1.3.1.9 | HPB128_3g74 | -
3OAS120: 3-oxoacyl-[acyl-carrier-protein] synthase (n-C12:0) | Decanoyl-ACP (n-C10:0ACP) + H+ + Malonyl-[acyl-carrier protein] → 3-Oxododecanoyl-[acyl-carrier protein] + acyl carrier protein + CO2 | cytoplasm | 2.3.1.41 | HPB128_3g82 and HPB128_25g37 | -
3OAR120: 3-oxoacyl-[acyl-carrier-protein] reductase (n-C12:0) | 3-Oxododecanoyl-[acyl-carrier protein] + H+ + NADPH ⇌ (R)-3-Hydroxydodecanoyl-[acyl-carrier protein] + NADP+ | cytoplasm | 1.1.1.100 | HPB128_25g35 or HPB128_21g221 | -
3HAD120: 3-hydroxyacyl-[acyl-carrier-protein] dehydratase (n-C12:0) | (R)-3-Hydroxydodecanoyl-[acyl-carrier protein] → H2O + trans-Dodec-2-enoyl-[acyl-carrier protein] | cytoplasm | 4.2.1.59 | - | -
EAR120x: enoyl-[acyl-carrier-protein] reductase (NADH) (n-C12:0) | H+ + NADH + trans-Dodec-2-enoyl-[acyl-carrier protein] → Dodecanoyl-ACP (n-C12:0ACP) + NAD+ | cytoplasm | 1.3.1.9 | HPB128_3g74 | -
3OAS140: 3-oxoacyl-[acyl-carrier-protein] synthase (n-C14:0) | Dodecanoyl-ACP (n-C12:0ACP) + H+ + Malonyl-[acyl-carrier protein] → 3-Oxotetradecanoyl-[acyl-carrier protein] + acyl carrier protein + CO2 | cytoplasm | 2.3.1.41 | HPB128_3g82 and HPB128_25g37 | -
3OAR140: 3-oxoacyl-[acyl-carrier-protein] reductase (n-C14:0) | 3-Oxotetradecanoyl-[acyl-carrier protein] + H+ + NADPH ⇌ (R)-3-Hydroxytetradecanoyl-[acyl-carrier protein] + NADP+ | cytoplasm | 1.1.1.100 | HPB128_25g35 or HPB128_21g221 | -
3HAD140: 3-hydroxyacyl-[acyl-carrier-protein] dehydratase (n-C14:0) | (R)-3-Hydroxytetradecanoyl-[acyl-carrier protein] → H2O + trans-Tetradec-2-enoyl-[acyl-carrier protein] | cytoplasm | 4.2.1.59 | - | -
EAR140x: enoyl-[acyl-carrier-protein] reductase (NADH) (n-C14:0) | H+ + NADH + trans-Tetradec-2-enoyl-[acyl-carrier protein] → Myristoyl-ACP (n-C14:0ACP) + NAD+ | cytoplasm | 1.3.1.9 | HPB128_3g74 | -
3OAS160: 3-oxoacyl-[acyl-carrier-protein] synthase (n-C16:0) | H+ + Malonyl-[acyl-carrier protein] + Myristoyl-ACP (n-C14:0ACP) → 3-Oxohexadecanoyl-[acyl-carrier protein] + acyl carrier protein + CO2 | cytoplasm | 2.3.1.41 | HPB128_3g82 and HPB128_25g37 | -
3OAR160: 3-oxoacyl-[acyl-carrier-protein] reductase (n-C16:0) | 3-Oxohexadecanoyl-[acyl-carrier protein] + H+ + NADPH ⇌ R-3-hydroxypalmitoyl-[acyl-carrier protein] + NADP+ | cytoplasm | 1.1.1.100 | HPB128_25g35 or HPB128_21g221 | -
3HAD160: 3-hydroxyacyl-[acyl-carrier-protein] dehydratase (n-C16:0) | R-3-hydroxypalmitoyl-[acyl-carrier protein] → H2O + trans-Hexadec-2-enoyl-[acyl-carrier protein] | cytoplasm | 4.2.1.59 | - | -
EAR160x: enoyl-[acyl-carrier-protein] reductase (NADH) (n-C16:0) | H+ + NADH + trans-Hexadec-2-enoyl-[acyl-carrier protein] → NAD+ + Palmitoyl-ACP (n-C16:0ACP) | cytoplasm | 1.3.1.9 | HPB128_3g74 | -
3OAS180: 3-oxoacyl-[acyl-carrier-protein] synthase (n-C18:0) | H+ + Malonyl-[acyl-carrier protein] + Palmitoyl-ACP (n-C16:0ACP) → 3-Oxooctadecanoyl-[acyl-carrier protein] + acyl carrier protein + CO2 | cytoplasm | 2.3.1.41 | HPB128_25g37 and HPB128_3g82 | -
3OAR180: 3-oxoacyl-[acyl-carrier-protein] reductase (n-C18:0) | 3-Oxooctadecanoyl-[acyl-carrier protein] + H+ + NADPH ⇌ (R)-3-Hydroxyoctadecanoyl-[acyl-carrier protein] + NADP+ | cytoplasm | 1.1.1.100 | HPB128_21g221 or HPB128_25g35 | -
3HAD180: 3-hydroxyacyl-[acyl-carrier-protein] dehydratase (n-C18:0) | (R)-3-Hydroxyoctadecanoyl-[acyl-carrier protein] → H2O + trans-octadec-2-enoyl-[acyl-carrier protein] | cytoplasm | 4.2.1.59 | - | -
EAR180x: enoyl-[acyl-carrier-protein] reductase (NADH) (n-C18:0) | H+ + NADH + trans-octadec-2-enoyl-[acyl-carrier protein] → NAD+ + Octadecanoyl-ACP (n-C18:0ACP) | cytoplasm | 1.3.1.9 | HPB128_3g74 | -